Carbon metabolism - Finegoldia magna
KEGG pathway fma01200
Organism: Finegoldia magna (Prokaryotes > Bacteria > other Bacillota > Finegoldia)
The steps and any description are KEGG's general ones. This genome's genes are matched to them by orthology.
Class: Pathway map

Carbon metabolism is the most basic aspect of life. This map presents an overall view of central carbon metabolism, where the number of carbons is shown for each compound denoted by a circle, excluding a cofactor (CoA, CoM, THF, or THMPT) that is replaced by an asterisk. The map contains carbon utilization pathways of glycolysis (map00010), pentose phosphate pathway (map00030), and citrate cycle (map00020), and six known carbon fixation pathways (map00710 and map00720) as well as some pathways of methane metabolism (map00680). The six carbon fixation pathways are: (1) reductive pentose phosphate cycle (Calvin cycle) in plants and cyanobacteria that perform oxygenic photosynthesis, (2) reductive citrate cycle in photosynthetic green sulfur bacteria and some chemolithoautotrophs, (3) 3-hydroxypropionate bi-cycle in photosynthetic green nonsulfur bacteria, two variants of 4-hydroxybutyrate pathways in Crenarchaeota called (4) hydroxypropionate-hydroxybutyrate cycle and (5) dicarboxylate-hydroxybutyrate cycle, and (6) reductive acetyl-CoA pathway in methanogenic bacteria.

## Pentose phosphate pathway, non-oxidative phase, fructose-6P => ribose-5P (module M00007, complete in this genome)
1. D-Fructose 6-phosphate + D-Glyceraldehyde 3-phosphate <=> D-Erythrose 4-phosphate + D-Xylulose 5-phosphate (R01067, EC 2.2.1.1). Catalysed by transketolase: FMG_0796.
2. D-Erythrose 4-phosphate + D-Fructose 6-phosphate <=> Sedoheptulose 7-phosphate + D-Glyceraldehyde 3-phosphate. Sedoheptulose 7-phosphate + D-Glyceraldehyde 3-phosphate <=> D-Erythrose 4-phosphate + D-Fructose 6-phosphate (R08575, EC 2.2.1.2). Catalysed by transaldolase: FMG_1537.
3. Sedoheptulose 7-phosphate + D-Glyceraldehyde 3-phosphate <=> D-Ribose 5-phosphate + D-Xylulose 5-phosphate (R01641, EC 2.2.1.1). Catalysed by transketolase: FMG_0796.
4. D-Xylulose 5-phosphate <=> D-Ribulose 5-phosphate. D-Ribulose 5-phosphate <=> D-Xylulose 5-phosphate (R01529, EC 5.1.3.1). Catalysed by ribulose-phosphate 3-epimerase: FMG_0669.
5. D-Ribulose 5-phosphate <=> D-Ribose 5-phosphate. D-Ribose 5-phosphate <=> D-Ribulose 5-phosphate (R01056, EC 5.3.1.6). Catalysed by ribose 5-phosphate isomerase B: FMG_0342.

## Glycine cleavage system (module M00621, complete in this genome)
1. Glycine + Lipoylprotein <=> [Protein]-S8-aminomethyldihydrolipoyllysine + CO2 (R03425, EC 1.4.4.2). Catalysed by glycine cleavage system P protein (glycine dehydrogenase) subunit 1: FMG_0464; glycine cleavage system P protein (glycine dehydrogenase) subunit 2: FMG_0465.
2. [Protein]-S8-aminomethyldihydrolipoyllysine + Tetrahydrofolate <=> Dihydrolipoylprotein + 5,10-Methylenetetrahydrofolate + Ammonia (R04125, EC 2.1.2.10). Catalysed by glycine cleavage system T protein (aminomethyltransferase): FMG_0462.
3. Dihydrolipoylprotein => Lipoylprotein. Dihydrolipoylprotein + NAD+ <=> Lipoylprotein + NADH + H+ (R03815, EC 1.8.1.4). Catalysed by dihydrolipoyl dehydrogenase: FMG_0466.
4. From the substrate of step 2: Glycine + Tetrahydrofolate => Ammonia + 5,10-Methylenetetrahydrofolate. Glycine + Tetrahydrofolate + NAD+ <=> 5,10-Methylenetetrahydrofolate + Ammonia + CO2 + NADH + H+ (R01221, EC 1.4.1.27). Catalysed by glycine cleavage system P protein (glycine dehydrogenase) subunit 1: FMG_0464; glycine cleavage system P protein (glycine dehydrogenase) subunit 2: FMG_0465; dihydrolipoyl dehydrogenase: FMG_0466; glycine cleavage system T protein (aminomethyltransferase): FMG_0462; glycine cleavage system H protein: FMG_0463.

## Pyruvate oxidation, pyruvate => acetyl-CoA (module M00307, complete in this genome)
1. Pyruvate + Thiamin diphosphate => 2-(alpha-Hydroxyethyl)thiamine diphosphate. Reaction R00014. No gene is listed for this step.
2. 2-(alpha-Hydroxyethyl)thiamine diphosphate + Enzyme N6-(lipoyl)lysine => [Dihydrolipoyllysine-residue acetyltransferase] S-acetyldihydrolipoyllysine + Thiamin diphosphate. Reaction R03270. No gene is listed for this step.
3. [Dihydrolipoyllysine-residue acetyltransferase] S-acetyldihydrolipoyllysine => Acetyl-CoA + Enzyme N6-(dihydrolipoyl)lysine. Reaction R02569. No gene is listed for this step.
* Alternative to steps 1-3: Pyruvate => Acetyl-CoA. Pyruvate + CoA + NAD+ <=> Acetyl-CoA + CO2 + NADH + H+ (R00209, EC 1.2.1.104). Catalysed by dihydrolipoyl dehydrogenase: FMG_0466. Alternatively: 2 Reduced ferredoxin + Acetyl-CoA + CO2 + 2 H+ <=> 2 Oxidized ferredoxin + Pyruvate + CoA (R01196, EC 1.2.7.1). Catalysed by pyruvate ferredoxin oxidoreductase alpha subunit: FMG_0217; pyruvate ferredoxin oxidoreductase beta subunit: FMG_0216; pyruvate ferredoxin oxidoreductase gamma subunit: FMG_0218; pyruvate-ferredoxin/flavodoxin oxidoreductase: FMG_0385. Alternatively: Pyruvate + CoA + Oxidized flavodoxin <=> Acetyl-CoA + CO2 + Reduced flavodoxin (R10866, EC 1.2.8.1). Catalysed by pyruvate-ferredoxin/flavodoxin oxidoreductase: FMG_0385.
4. Enzyme N6-(dihydrolipoyl)lysine => Enzyme N6-(lipoyl)lysine. Enzyme N6-(dihydrolipoyl)lysine + NAD+ <=> Enzyme N6-(lipoyl)lysine + NADH + H+ (R07618, EC 1.8.1.4). Catalysed by dihydrolipoyl dehydrogenase: FMG_0466.

## Phosphate acetyltransferase-acetate kinase pathway, acetyl-CoA => acetate (module M00579, complete in this genome)
1. Acetyl-CoA <=> Acetyl phosphate. Acetyl-CoA + Orthophosphate <=> CoA + Acetyl phosphate (R00230, EC 2.3.1.8). Catalysed by phosphate acetyltransferase: FMG_1615.
2. Acetyl phosphate <=> Acetate. ATP + Acetate <=> ADP + Acetyl phosphate (R00315, EC 2.7.2.1). Catalysed by acetate kinase: FMG_0852.

## Reductive pentose phosphate cycle (Calvin cycle) (module M00165, partly present)
1. CO2 + D-Ribulose 1,5-bisphosphate => 3-Phospho-D-glycerate. Reaction R00024. No gene is listed for this step.
2. 3-Phospho-D-glycerate <=> 3-Phospho-D-glyceroyl phosphate. ATP + 3-Phospho-D-glycerate <=> ADP + 3-Phospho-D-glyceroyl phosphate (R01512, EC 2.7.2.3). Catalysed by phosphoglycerate kinase: FMG_0792.
3. 3-Phospho-D-glyceroyl phosphate <=> D-Glyceraldehyde 3-phosphate. Reaction R01061 or R01063. No gene is listed for this step.
4. D-Glyceraldehyde 3-phosphate <=> Glycerone phosphate (R01015, EC 5.3.1.1). Catalysed by triosephosphate isomerase (TIM): FMG_0791.
5. D-Glyceraldehyde 3-phosphate + Glycerone phosphate <=> D-Fructose 1,6-bisphosphate. D-Fructose 1,6-bisphosphate <=> Glycerone phosphate + D-Glyceraldehyde 3-phosphate (R01068, EC 4.1.2.13). Catalysed by fructose-bisphosphate aldolase, class II: FMG_1283.
6. D-Fructose 1,6-bisphosphate => D-Fructose 6-phosphate. Reaction R00762. No gene is listed for this step.
7. D-Fructose 6-phosphate + D-Glyceraldehyde 3-phosphate <=> D-Erythrose 4-phosphate + D-Xylulose 5-phosphate. Reaction R01067 (FMG_0796), as in step 1 of module M00007.
8. D-Erythrose 4-phosphate + Glycerone phosphate => Sedoheptulose 1,7-bisphosphate. Sedoheptulose 1,7-bisphosphate <=> Glycerone phosphate + D-Erythrose 4-phosphate (R01829, EC 4.1.2.13). Catalysed by fructose-bisphosphate aldolase, class II: FMG_1283.
9. From the product of step 7: D-Erythrose 4-phosphate + D-Fructose 6-phosphate <=> Sedoheptulose 7-phosphate + D-Glyceraldehyde 3-phosphate. Reaction R08575 (FMG_1537), as in step 2 of module M00007.
10. From the product of step 8: Sedoheptulose 1,7-bisphosphate => Sedoheptulose 7-phosphate. Reaction R01845. No gene is listed for this step.
11. Sedoheptulose 7-phosphate + D-Glyceraldehyde 3-phosphate <=> D-Ribose 5-phosphate + D-Xylulose 5-phosphate. Reaction R01641 (FMG_0796), as in step 3 of module M00007.
12. D-Ribose 5-phosphate <=> D-Ribulose 5-phosphate. Reaction R01056 (FMG_0342), as in step 5 of module M00007.
13. From the product of step 11: D-Xylulose 5-phosphate <=> D-Ribulose 5-phosphate. Reaction R01529 (FMG_0669), as in step 4 of module M00007.
14. D-Ribulose 5-phosphate => D-Ribulose 1,5-bisphosphate. Reaction R01523. No gene is listed for this step.

## Glycolysis (Embden-Meyerhof pathway), glucose => pyruvate (module M00001, partly present)
1. alpha-D-Glucose => alpha-D-Glucose 6-phosphate. Reaction R01786 or R02189 or R09085. No gene is listed for this step.
2. alpha-D-Glucose 6-phosphate <=> D-Fructose 6-phosphate (R13199, EC 5.3.1.9). Catalysed by glucose-6-phosphate isomerase: FMG_0282.
3. D-Fructose 6-phosphate => D-Fructose 1,6-bisphosphate. ATP + D-Fructose 6-phosphate <=> ADP + D-Fructose 1,6-bisphosphate (R00756, EC 2.7.1.11). Catalysed by 6-phosphofructokinase 1: FMG_1002; ATP-dependent phosphofructokinase / diphosphate-dependent phosphofructokinase: FMG_0486.
4. D-Fructose 1,6-bisphosphate <=> Glycerone phosphate + D-Glyceraldehyde 3-phosphate. Reaction R01068 (FMG_1283), as in step 5 of module M00165.
5. Glycerone phosphate <=> D-Glyceraldehyde 3-phosphate. Reaction R01015 (FMG_0791), as in step 4 of module M00165.
6. D-Glyceraldehyde 3-phosphate <=> 3-Phospho-D-glyceroyl phosphate. Reaction R01061 or R01063. No gene is listed for this step.
7. 3-Phospho-D-glyceroyl phosphate <=> 3-Phospho-D-glycerate. Reaction R01512 (FMG_0792), as in step 2 of module M00165.
8. 3-Phospho-D-glycerate <=> 2-Phospho-D-glycerate. 2-Phospho-D-glycerate <=> 3-Phospho-D-glycerate (R01518, EC 5.4.2.12). Catalysed by 2,3-bisphosphoglycerate-independent phosphoglycerate mutase: FMG_0790; 2,3-bisphosphoglycerate-independent phosphoglycerate mutase: FMG_0474.
9. 2-Phospho-D-glycerate <=> Phosphoenolpyruvate. 2-Phospho-D-glycerate <=> Phosphoenolpyruvate + H2O (R00658, EC 4.2.1.11). Catalysed by enolase 1/2/3: FMG_0789.
10. Phosphoenolpyruvate => Pyruvate. ATP + Pyruvate <=> ADP + Phosphoenolpyruvate (R00200, EC 2.7.1.40). Catalysed by pyruvate kinase: FMG_1001.

## Further reactions
* Fumarate <=> (S)-Malate. (S)-Malate <=> Fumarate + H2O (R01082, EC 4.2.1.2). Catalysed by fumarate hydratase, class II: FMG_0012.
* Pyruvate => Phosphoenolpyruvate. ATP + Pyruvate + Orthophosphate <=> AMP + Phosphoenolpyruvate + Diphosphate (R00206, EC 2.7.9.1). Catalysed by pyruvate, orthophosphate dikinase: FMG_0800.
* Pyruvate => Oxaloacetate. ATP + Pyruvate + HCO3- <=> ADP + Orthophosphate + Oxaloacetate (R00344, EC 6.4.1.1). Catalysed by pyruvate carboxylase: FMG_1572.
* Glycine => L-Serine. 5,10-Methylenetetrahydrofolate + Glycine + H2O <=> Tetrahydrofolate + L-Serine (R00945, EC 2.1.2.1). Catalysed by glycine hydroxymethyltransferase: FMG_0855.
* (S)-Malate <=> Pyruvate. (S)-Malate + NAD+ <=> Pyruvate + CO2 + NADH + H+ (R00214, EC 1.1.1.38). Catalysed by malate dehydrogenase (oxaloacetate-decarboxylating): FMG_0499.
* Formate + Tetrahydrofolate => 10-Formyltetrahydrofolate. Tetrahydrofolate + Formate + ATP <=> ADP + Orthophosphate + 10-Formyltetrahydrofolate (R00943, EC 6.3.4.3). Catalysed by formate--tetrahydrofolate ligase: FMG_0461.
* 10-Formyltetrahydrofolate => 5,10-Methenyltetrahydrofolate. 5,10-Methenyltetrahydrofolate + H2O <=> 10-Formyltetrahydrofolate + H+ (R01655, EC 3.5.4.9). Catalysed by methylenetetrahydrofolate dehydrogenase (NADP+) / methenyltetrahydrofolate cyclohydrolase: FMG_0575.
* 5,10-Methenyltetrahydrofolate => 5,10-Methylenetetrahydrofolate. 5,10-Methylenetetrahydrofolate + NADP+ <=> 5,10-Methenyltetrahydrofolate + NADPH (R01220, EC 1.5.1.5). Catalysed by methylenetetrahydrofolate dehydrogenase (NADP+) / methenyltetrahydrofolate cyclohydrolase: FMG_0575.
* Fumarate <=> Succinate. Fumarate + Coenzyme M + Coenzyme B <=> Succinate + Coenzyme M 7-mercaptoheptanoylthreonine-phosphate heterodisulfide (R10660, EC 1.3.4.1). Catalysed by fumarate reductase (CoM/CoB) subunit B: FMG_0304.
* Dimethylamine => 2-(Methylthio)ethanesulfonate. Dimethylamine + Coenzyme M <=> 2-(Methylthio)ethanesulfonate + Methylamine (R09999, EC 2.1.1.247, 2.1.1.249). Catalysed by dimethylamine corrinoid protein: FMG_0232.
* D-Ribose 5-phosphate <=> 5-Phospho-alpha-D-ribose 1-diphosphate. ATP + D-Ribose 5-phosphate <=> AMP + 5-Phospho-alpha-D-ribose 1-diphosphate (R01049, EC 2.7.6.1). Catalysed by ribose-phosphate pyrophosphokinase: FMG_1149.
* 2-Oxoglutarate => Succinyl-CoA. 2-Oxoglutarate + CoA + NAD+ <=> Succinyl-CoA + CO2 + NADH + H+ (R08549, EC 1.2.1.105). Catalysed by dihydrolipoyl dehydrogenase: FMG_0466.
* alpha-D-Glucose 6-phosphate <=> beta-D-Fructose 6-phosphate (R02740, EC 5.3.1.9). Catalysed by glucose-6-phosphate isomerase: FMG_0282.
* L-Serine => Ammonia + Pyruvate. L-Serine <=> Pyruvate + Ammonia (R00220, EC 4.3.1.17). Catalysed by L-serine dehydratase: FMG_1503, FMG_1504.
* Ammonia => Carbamoyl phosphate. ATP + Ammonia + HCO3- <=> ADP + Carbamoyl phosphate + H2O (R00150, EC 2.7.2.2). Catalysed by carbamate kinase: FMG_1016.
* Formate => CO2. Formate + NAD+ <=> H+ + CO2 + NADH (R00519, EC 1.17.1.9). Catalysed by formate dehydrogenase major subunit: FMG_1151.

## Modules complete in this genome
* PRPP biosynthesis, ribose-5P => PRPP (M00005)
* Pentose phosphate pathway, non-oxidative phase, fructose-6P => ribose-5P (M00007)
* Glycine cleavage system (M00621)
* Phosphate acetyltransferase-acetate kinase pathway, acetyl-CoA => acetate (M00579)
* Pyruvate oxidation, pyruvate => acetyl-CoA (M00307)
